One subsystem of Lactobacillus acidipiscis strain DSM 15353 (Tjmoutinho/Lactobacillus), a genome-scale metabolic model of Ligilactobacillus acidipiscis: 42 reactions and 33 genes.
The model file names no subsystems; reactions are grouped by the subsystem or pathway that their identifiers have in BiGG, VMH, KEGG or MetaCyc, so a group may be only a fragment of its pathway.

reaction | equation | compartment | EC | gene rule | PMID
ATP:CMP phosphotransferase | ATP + CMP + H+ <-> ADP + CDP | cytosol | 2.7.4.14, 2.7.4.25 | 89059_._3_._peg_._214 | -
2'-Deoxycytidine diphosphate:oxidized-thioredoxin 2'-oxidoreductase | CDP + trdrd -> H2O + dCDP + trdox | cytosol | 1.17.4.1 | 89059_._3_._peg_._1404 and 89059_._3_._peg_._1405 and 89059_._3_._peg_._1406 | -
ATP:dCDP phosphotransferase | ATP + dCDP <-> ADP + dCTP | cytosol | 2.7.4.6 | 89059_._3_._peg_._1896 | -
ATP:dCMP phosphotransferase | ATP + H+ + dCMP <-> ADP + dCDP | cytosol | 2.7.4.14, 2.7.4.25 | 89059_._3_._peg_._214 | -
NADPH:oxidized-thioredoxin oxidoreductase | NADPH + H+ + trdox <-> NADP + trdrd | cytosol | 1.6.4.5, 1.8.1.9 | 89059_._3_._peg_._1210 or 89059_._3_._peg_._1830 | -
2'-Deoxyuridine 5'-triphosphate:oxydized-thioredoxin 2'-oxidoreductase | CTP + trdrd -> H2O + dCTP + trdox | cytosol | 1.17.4.2 | 89059_._3_._peg_._164 | -
2'-Deoxyuridine 5'-triphosphate:oxydized-thioredoxin 2'-oxidoreductase | UTP + trdrd -> H2O + dUTP + trdox | cytosol | 1.17.4.2 | 89059_._3_._peg_._164 | -
ATP:dUDP phosphotransferase | ATP + dUDP <-> ADP + dUTP | cytosol | 2.7.4.6 | 89059_._3_._peg_._1896 | -
dUTP nucleotidohydrolase | H2O + dUTP -> PPi + 2 H+ + dUMP | cytosol | 3.6.1.19, 3.6.1.23 | 89059_._3_._peg_._1518 or 89059_._3_._peg_._1884 | -
ATP:deoxyuridine 5'-phosphotransferase | ATP + Deoxyuridine <-> ADP + H+ + dUMP | cytosol | 2.7.1.21 | 89059_._3_._peg_._1170 | -
ATP:dUMP phosphotransferase | ATP + H+ + dUMP <-> ADP + dUDP | cytosol | 2.7.4.4, 2.7.4.9 | 89059_._3_._peg_._910 | -
5,10-Methylenetetrahydrofolate:dUMP C-methyltransferase | 5-10-Methylenetetrahydrofolate + dUMP -> dTMP + Dihydrofolate | cytosol | 2.1.1.45 | 89059_._3_._peg_._205 | -
ATP:thymidine 5'-phosphotransferase | ATP + Thymidine <-> ADP + H+ + dTMP | cytosol | 2.7.1.21 | 89059_._3_._peg_._1170 | -
ATP:dTMP phosphotransferase | ATP + H+ + dTMP <-> ADP + dTDP | cytosol | 2.7.4.12, 2.7.4.13, 2.7.4.9 | 89059_._3_._peg_._1396 | -
ATP:dTDP phosphotransferase | ATP + dTDP <-> ADP + TTP | cytosol | 2.7.4.6 | 89059_._3_._peg_._1896 | -
2'-Deoxyuridine 5'-diphosphate:oxidized-thioredoxin 2'-oxidoreductase | UDP + trdrd -> H2O + dUDP + trdox | cytosol | 1.17.4.1 | 89059_._3_._peg_._1404 and 89059_._3_._peg_._1405 and 89059_._3_._peg_._1406 | -
ATP:CDP phosphotransferase | ATP + CDP <-> ADP + CTP | cytosol | 2.7.4.6 | 89059_._3_._peg_._1896 | -
UTP:ammonia ligase(ADP-forming) | ATP + NH3 + UTP <-> ADP + Phosphate + CTP + 2 H+ | cytosol | 6.3.4.2 | 89059_._3_._peg_._2087 or 89059_._3_._peg_._91 | -
Cytosine aminohydrolase | H2O + H+ + Cytosine -> NH3 + Uracil | cytosol | 3.5.4.1 | 89059_._3_._peg_._1713 | -
uracil hydro-lyase (adding D-ribose 5-phosphate;pseudouridine-5'-phosphate-forming) | Uracil + ribose-5-phosphate -> H2O + Pseudouridine 5'-phosphate | cytosol | 3.2.-.-, 4.2.1.70 | 89059_._3_._peg_._1423 and 89059_._3_._peg_._218 | -
UMP:diphosphate phospho-alpha-D-ribosyltransferase | Uracil + PRPP -> PPi + H+ + UMP | cytosol | 2.4.2.9 | 89059_._3_._peg_._1166 and 89059_._3_._peg_._1422 | -
GTP:uridine 5'-phosphotransferase | GTP + Uridine <-> GDP + H+ + UMP | cytosol | 2.7.1.48 | 89059_._3_._peg_._667 | -
ATP:UMP phosphotransferase | ATP + H+ + UMP <-> ADP + UDP | cytosol | 2.7.4.14, 2.7.4.22, 2.7.4.4 | 89059_._3_._peg_._1294 or 89059_._3_._peg_._910 | -
ATP:uridine 5'-phosphotransferase | ATP + Uridine <-> ADP + H+ + UMP | cytosol | 2.7.1.48 | 89059_._3_._peg_._667 | -
ITP:uridine 5'-phosphotransferase | ITP + Uridine <-> H+ + IDP + UMP | cytosol | 2.7.1.48 | 89059_._3_._peg_._667 | -
ITP:cytidine 5'-phosphotransferase | ITP + Cytidine <-> CMP + H+ + IDP | cytosol | 2.7.1.48 | 89059_._3_._peg_._214 | -
dCMP aminohydrolase | H2O + H+ + dCMP -> NH3 + dUMP | cytosol | 3.5.4.12 | 89059_._3_._peg_._2176 | -
Orotidine-5'-phosphate:diphosphate phospho-alpha-D-ribosyl-transferase | PRPP + Orotate -> PPi + H+ + Orotidylic acid | cytosol | 2.4.2.10 | 89059_._3_._peg_._1413 | -
orotidine-5'-phosphate carboxy-lyase (UMP-forming) | H+ + Orotidylic acid -> CO2 + UMP | cytosol | 4.1.1.23 | 89059_._3_._peg_._1414 | -
(S)-Dihydroorotate amidohydrolase | H2O + S-Dihydroorotate <-> H+ + N-Carbamoyl-L-aspartate | cytosol | 3.5.2.3 | 89059_._3_._peg_._1418 | -
GTP:cytidine 5'-phosphotransferase | GTP + Cytidine <-> GDP + CMP + H+ | cytosol | 2.7.1.-, 2.7.1.48 | 89059_._3_._peg_._667 | -
2',3'-Cyclic CMP 3'-nucleotidohydrolase | H2O + 2',3'-Cyclic CMP -> H+ + 3'-CMP | cytosol | 3.1.4.16 | 89059_._3_._peg_._300 | -
2',3'-Cyclic UMP 3'-nucleotidohydrolase | H2O + 2',3'-Cyclic UMP -> H+ + 3'-UMP | cytosol | 3.1.4.16 | 89059_._3_._peg_._300 | -
5-Methylcytosine aminohydrolase | H2O + H+ + 5-Methylcytosine -> NH3 + Thymine | cytosol | 3.5.4.1 | 89059_._3_._peg_._1713 | -
hydrogen-carbonate:L-glutamine amido-ligase (ADP-forming, carbamate-phosphorylating) | H2O + 2 ATP + L-Glutamine + H2CO3 -> 2 ADP + Phosphate + L-Glutamate + 2 H+ + Carbamoylphosphate | cytosol | 6.3.5.5 | 89059_._3_._peg_._1416 and 89059_._3_._peg_._1417 | -
Carbamoyl-phosphate:L-aspartate carbamoyltransferase | L-Aspartate + Carbamoylphosphate -> Phosphate + H+ + N-Carbamoyl-L-aspartate | cytosol | 2.1.3.2 | 89059_._3_._peg_._1419 | -
ATP:cytidine 5'-phosphotransferase | ATP + Cytidine <-> ADP + CMP + H+ | cytosol | 2.7.1.-, 2.7.1.213, 2.7.1.48 | 89059_._3_._peg_._667 | -
Deoxycytidine aminohydrolase | H2O + H+ + Deoxycytidine -> NH3 + Deoxyuridine | cytosol | 3.5.4.14, 3.5.4.5 | 89059_._3_._peg_._1022 or 89059_._3_._peg_._72 | -
Cytidine aminohydrolase | H2O + H+ + Cytidine -> NH3 + Uridine | cytosol | 3.5.4.5 | 89059_._3_._peg_._1022 or 89059_._3_._peg_._72 | -
ATP:UDP phosphotransferase | ATP + UDP <-> ADP + UTP | cytosol | 2.7.4.6 | 89059_._3_._peg_._1896 | -
UTP:L-glutamine amido-ligase (ADP-forming) | H2O + ATP + L-Glutamine + UTP -> ADP + Phosphate + L-Glutamate + CTP + 2 H+ | cytosol | 6.3.4.2 | 89059_._3_._peg_._2087 or 89059_._3_._peg_._91 | -
UTP:cytidine 5'-phosphotransferase | UTP + Cytidine <-> UDP + CMP + H+ | cytosol | 2.7.1.48 | 89059_._3_._peg_._667 | -

Genes: 89059_._3_._peg_._214, 89059_._3_._peg_._1896, 89059_._3_._peg_._164, 89059_._3_._peg_._1414, 89059_._3_._peg_._1713, 89059_._3_._peg_._2176, 89059_._3_._peg_._1413, 89059_._3_._peg_._1418, 89059_._3_._peg_._667, 89059_._3_._peg_._300, 89059_._3_._peg_._1170, 89059_._3_._peg_._1423, 89059_._3_._peg_._218, 89059_._3_._peg_._1166, 89059_._3_._peg_._1422, 89059_._3_._peg_._2087, 89059_._3_._peg_._91, 89059_._3_._peg_._1419, 89059_._3_._peg_._1416, 89059_._3_._peg_._1417, 89059_._3_._peg_._910, 89059_._3_._peg_._1022, 89059_._3_._peg_._72, 89059_._3_._peg_._1404, 89059_._3_._peg_._1405, 89059_._3_._peg_._1406, 89059_._3_._peg_._1294, 89059_._3_._peg_._1518, 89059_._3_._peg_._1884, 89059_._3_._peg_._1396, 89059_._3_._peg_._1210, 89059_._3_._peg_._1830, 89059_._3_._peg_._205

Subsystem: Pyrimidine metabolism